Pyruvate metabolism - Exiguobacterium sp. N4-1P
KEGG pathway exi00620
Organism: Exiguobacterium sp. N4-1P (Prokaryotes > Bacteria > Bacilli > Exiguobacterium)
The steps and any description are KEGG's general ones. This genome's genes are matched to them by orthology.
Only part of this genome's gene assignments is listed here.
Class: Metabolism > Carbohydrate metabolism

## Reactions
  Pyruvate <=> Acetyl-CoA. 2 Reduced ferredoxin + Acetyl-CoA + CO2 + 2 H+ <=> 2 Oxidized ferredoxin + Pyruvate + CoA (R01196, EC 1.2.7.11). Catalysed by 2-oxoglutarate/2-oxoacid ferredoxin oxidoreductase subunit beta: A0126_05200.
  Pyruvate + Thiamin diphosphate => 2-(alpha-Hydroxyethyl)thiamine diphosphate. Pyruvate + Thiamin diphosphate <=> 2-(alpha-Hydroxyethyl)thiamine diphosphate + CO2 (R00014, EC 1.2.4.1). Catalysed by pyruvate dehydrogenase E1 component subunit alpha: pdhA (A0126_09910).
  2-(alpha-Hydroxyethyl)thiamine diphosphate + Enzyme N6-(lipoyl)lysine <=> [Dihydrolipoyllysine-residue acetyltransferase] S-acetyldihydrolipoyllysine + Thiamin diphosphate (R03270, EC 1.2.4.1). Catalysed by pyruvate dehydrogenase E1 component subunit alpha: pdhA.
  Acetyl-CoA <=> Acetyl phosphate. Acetyl-CoA + Orthophosphate <=> CoA + Acetyl phosphate (R00230, EC 2.3.1.8). Catalysed by phosphate acetyltransferase: pta (A0126_01120).
  Oxaloacetate <=> (S)-Malate. (S)-Malate + NAD+ <=> Oxaloacetate + NADH + H+ (R00342, EC 1.1.1.37). Catalysed by malate dehydrogenase: mdh (A0126_10860).
  Phosphoenolpyruvate => Pyruvate. ATP + Pyruvate <=> ADP + Phosphoenolpyruvate (R00200, EC 2.7.1.40). Catalysed by pyruvate kinase: pyk (A0126_10880).
  Acetyl-CoA + Formate <=> Pyruvate. Acetyl-CoA + Formate <=> CoA + Pyruvate (R00212, EC 2.3.1.54). Catalysed by formate C-acetyltransferase: pflB (A0126_02995).
  Acetyl-CoA => Malonyl-CoA. ATP + Acetyl-CoA + HCO3- <=> ADP + Orthophosphate + Malonyl-CoA (R00742, EC 6.4.1.2). Catalysed by acetyl-CoA carboxylase, biotin carboxylase subunit: accC (A0126_04570); acetyl-CoA carboxylase biotin carboxyl carrier protein: accB (A0126_04565).
  Oxaloacetate <=> Phosphoenolpyruvate. ATP + Oxaloacetate <=> ADP + Phosphoenolpyruvate + CO2 (R00341, EC 4.1.1.49). Catalysed by phosphoenolpyruvate carboxykinase (ATP): pckA (A0126_11240).
  Phosphoenolpyruvate => Pyruvate. Nucleoside triphosphate + Pyruvate <=> NDP + Phosphoenolpyruvate (R02320, EC 2.7.1.40). Catalysed by pyruvate kinase: pyk.
  (S)-Malate <=> Fumarate. (S)-Malate <=> Fumarate + H2O (R01082, EC 4.2.1.2). Catalysed by fumarate hydratase, class II: fumC (A0126_08575).
  (S)-Malate <=> Oxaloacetate. (S)-Malate + FAD <=> Oxaloacetate + FADH2 (R01257, EC 1.1.5.4). Catalysed by malate dehydrogenase (quinone): mqo (A0126_14695).
  Acetaldehyde <=> Acetate. Acetaldehyde + NADP+ + H2O <=> Acetate + NADPH + H+ (R00711, EC 1.2.1.-). Catalysed by aldehyde dehydrogenase: A0126_18660.

## Modules complete in this genome
  Phosphate acetyltransferase-acetate kinase pathway, acetyl-CoA => acetate (M00579)
